One subsystem of Citrobacter_portucalensis_Metacyc (JunGeng/Microbiota-D3), a genome-scale metabolic model of Citrobacter portucalensis: 8 reactions and 13 genes.

reaction | equation | compartment | EC | gene rule | PMID
NADP+-dependent succinate-semialdehyde dehydrogenase;succinate semialdehyde dehydrogenase;succinate-semialdehyde dehydrogenase (NADP+) | NADP+ + succinate semialdehyde + H2O -> NADPH + 2 H+ + succinate | system | 1.2.1.79 | WP_032944689.1 | -
isocitrate lyase | D-threo-isocitrate <-> glyoxylate + succinate | system | 4.1.3.1 | WP_003826506.1 | -
malate synthase;malate synthase G;Malate synthase G GlcB;malate synthase A | acetyl-CoA + glyoxylate + H2O -> coenzyme A + (S)-malate + H+ | system | 2.3.3.9 | WP_032942053.1 | -
fumarase;fumarate hydratase;fumarase C;fumarase A;fumarase B | (S)-malate <-> fumarate + H2O | system | 4.2.1.2 | fumD [WP_003029345.1] or WP_008784695.1 or fumA [WP_008786974.1] or WP_057068971.1 or WP_079933991.1 | -
malate dehydrogenase;malate dehydrogenase (NAD-linked);malate dehydrogenase (NAD) | (S)-malate + NAD+ <-> NADH + oxaloacetate + H+ | system | 1.1.1.37 | mdh [WP_008785953.1] | -
citrate synthase | acetyl-CoA + oxaloacetate + H2O -> citrate + coenzyme A + H+ | system | 2.3.3.16, 2.3.3.1 | prpC [WP_032942476.1] or WP_060682567.1 | -
citrate hydro-lyase;citrate dehydratase;citrate hydro-lyase (cis-aconitate-forming);aconitase;aconitate hydratase;Cytoplasmic aconitate hydratase | citrate <-> cis-aconitate + H2O | system | - | WP_008786215.1 or WP_079934111.1 | -
D-threo-isocitrate hydro-lyase (cis-aconitate-forming);aconitate hydratase;aconitase | cis-aconitate + H2O <-> D-threo-isocitrate | system | - | WP_079934111.1 | -

Subsystem: TCA cycle IV (2-oxoglutarate decarboxylase)